NT5068 (franciscozorrilla/melanie_screen_GEMs): Glycerophospholipid metabolism (part 1 of 2)
Organism: an organism or community that the file does not name
198 reactions and 17 genes.
The model file names no subsystems; reactions are grouped by the subsystem or pathway that their identifiers have in BiGG, VMH, KEGG or MetaCyc, so a group may be only a fragment of its pathway.

reaction | equation | compartment | EC | gene rule | PMID
Acyl-(acyl carrier protein):phosphate acyltransferase (C12:0) | Dodecanoyl-ACP (n-C12:0ACP) + H+ + Phosphate => Acyl carrier protein + Dodecanoly-phosphate (n-C12:0) | cytosol | - | NZ_CP019962_1_2989 | -
Acyl-phosphate:glycerol-3-phosphate acyltransferase (C12:0) | Dodecanoly-phosphate (n-C12:0) + Glycerol 3-phosphate => 1-dodecanoyl-sn-glycerol 3-phosphate + H+ + Phosphate | cytosol | - | NZ_CP019962_1_3373 | -
1-tetradecanoyl-sn-glycerol 3-phosphate O-acyltransferase (n-C12:0) | 1-dodecanoyl-sn-glycerol 3-phosphate + Dodecanoyl-ACP (n-C12:0ACP) => Acyl carrier protein + 1,2-didodecanoyl-sn-glycerol 3-phosphate | cytosol | 2.3.1.51 | NZ_CP019962_1_1216 or NZ_CP019962_1_1474 | -
CDP-diacylglycerol synthetase (n-C12:0) | CTP + H+ + 1,2-didodecanoyl-sn-glycerol 3-phosphate => CDP-1,2-didodecanoylglycerol + Diphosphate | cytosol | 2.7.7.41 | NZ_CP019962_1_2956 or NZ_CP019962_1_3764 | -
Phosphatidylglycerol synthase (n-C12:0) | CDP-1,2-didodecanoylglycerol + Glycerol 3-phosphate => CMP + H+ + Phosphatidylglycerophosphate (didodecanoyl, n-C12:0) | cytosol | 2.7.8.5 | NZ_CP019962_1_3385 or NZ_CP019962_1_3651 | -
Phosphatidylglycerol phosphate phosphatase (n-C14:0) | H2O + Phosphatidylglycerophosphate (didodecanoyl, n-C12:0) => Phosphatidylglycerol (didodecanoyl, n-C12:0) + Phosphate | cytosol | 3.1.3.27 | - | -
Phosphatidylserine syntase (n-C12:0) | CDP-1,2-didodecanoylglycerol + L-Serine => CMP + H+ + Phosphatidylserine (didodecanoyl, n-C12:0) | cytosol | 2.7.8.8 | - | -
Phosphatidylserine decarboxylase (n-C12:0) | H+ + Phosphatidylserine (didodecanoyl, n-C12:0) => CO2 + Phosphatidylethanolamine (didodecanoyl, n-C12:0) | cytosol | 4.1.1.65 | - | -
Phosphatidate phosphatase (n-C12:0) | H2O + 1,2-didodecanoyl-sn-glycerol 3-phosphate => 1,2-Diacyl-sn-glycerol (didodecanoyl, n-C12:0) + Phosphate | cytosol | - | - | -
Diacylglycerol kinase (n-C12:0) | 1,2-Diacyl-sn-glycerol (didodecanoyl, n-C12:0) + ATP => ADP + H+ + 1,2-didodecanoyl-sn-glycerol 3-phosphate | cytosol | - | NZ_CP019962_1_4072 | -
Acyl-(acyl carrier protein):phosphate acyltransferase (C14:0) | H+ + Myristoyl-ACP (n-C14:0ACP) + Phosphate => Acyl carrier protein + Tetradecanoyl-phosphate (n-C14:0) | cytosol | - | NZ_CP019962_1_2989 | -
Acyl-phosphate:glycerol-3-phosphate acyltransferase (C14:0) | Glycerol 3-phosphate + Tetradecanoyl-phosphate (n-C14:0) => 1-tetradecanoyl-sn-glycerol 3-phosphate + H+ + Phosphate | cytosol | - | NZ_CP019962_1_3373 | -
1-tetradecanoyl-sn-glycerol 3-phosphate O-acyltransferase (n-C14:0) | 1-tetradecanoyl-sn-glycerol 3-phosphate + Myristoyl-ACP (n-C14:0ACP) => Acyl carrier protein + 1,2-ditetradecanoyl-sn-glycerol 3-phosphate | cytosol | 2.3.1.51 | NZ_CP019962_1_1216 or NZ_CP019962_1_1474 | -
CDP-diacylglycerol synthetase (n-C14:0) | CTP + H+ + 1,2-ditetradecanoyl-sn-glycerol 3-phosphate => CDP-1,2-ditetradecanoylglycerol + Diphosphate | cytosol | 2.7.7.41 | NZ_CP019962_1_2956 or NZ_CP019962_1_3764 | -
Phosphatidylglycerol synthase (n-C14:0) | CDP-1,2-ditetradecanoylglycerol + Glycerol 3-phosphate => CMP + H+ + Phosphatidylglycerophosphate (ditetradecanoyl, n-C14:0) | cytosol | - | NZ_CP019962_1_3385 or NZ_CP019962_1_3651 | -
Phosphatidylglycerol phosphate phosphatase (n-C14:0) | H2O + Phosphatidylglycerophosphate (ditetradecanoyl, n-C14:0) => Phosphatidylglycerol (ditetradecanoyl, n-C14:0) + Phosphate | cytosol | - | - | -
Phosphatidylserine syntase (n-C14:0) | CDP-1,2-ditetradecanoylglycerol + L-Serine => CMP + H+ + Phosphatidylserine (ditetradecanoyl, n-C14:0) | cytosol | - | - | -
Phosphatidylserine decarboxylase (n-C14:0) | H+ + Phosphatidylserine (ditetradecanoyl, n-C14:0) => CO2 + Phosphatidylethanolamine (ditetradecanoyl, n-C14:0) | cytosol | - | - | -
Phosphatidate phosphatase (n-C14:0) | H2O + 1,2-ditetradecanoyl-sn-glycerol 3-phosphate => 1,2-Diacyl-sn-glycerol (ditetradecanoyl, n-C14:0) + Phosphate | cytosol | - | - | -
Diacylglycerol kinase (n-C14:0) | 1,2-Diacyl-sn-glycerol (ditetradecanoyl, n-C14:0) + ATP => ADP + H+ + 1,2-ditetradecanoyl-sn-glycerol 3-phosphate | cytosol | - | NZ_CP019962_1_4072 | -
Acyl-(acyl carrier protein):phosphate acyltransferase (C14:1) | H+ + Phosphate + Cis-tetradec-7-enoyl-[acyl-carrier protein] (n-C14:1) => Acyl carrier protein + Tetradecanoyl-phosphate (n-C14:1) | cytosol | - | NZ_CP019962_1_2989 | -
Acyl-phosphate:glycerol-3-phosphate acyltransferase (C14:1) | Glycerol 3-phosphate + Tetradecanoyl-phosphate (n-C14:1) => 1-tetradec-7-enoyl-sn-glycerol 3-phosphate + H+ + Phosphate | cytosol | - | NZ_CP019962_1_3373 | -
1-tetradec-7-enoyl-sn-glycerol 3-phosphate O-acyltransferase (n-C14:1) | 1-tetradec-7-enoyl-sn-glycerol 3-phosphate + Cis-tetradec-7-enoyl-[acyl-carrier protein] (n-C14:1) => Acyl carrier protein + 1,2-ditetradec-7-enoyl-sn-glycerol 3-phosphate | cytosol | 2.3.1.51 | NZ_CP019962_1_1474 | -
CDP-diacylglycerol synthetase (n-C14:1) | CTP + H+ + 1,2-ditetradec-7-enoyl-sn-glycerol 3-phosphate => CDP-1,2-ditetradec-7-enoylglycerol + Diphosphate | cytosol | 2.7.7.41 | NZ_CP019962_1_2956 | -
Phosphatidylglycerol synthase (n-C14:1) | CDP-1,2-ditetradec-7-enoylglycerol + Glycerol 3-phosphate => CMP + H+ + Phosphatidylglycerophosphate (ditetradec-7-enoyl, n-C14:1) | cytosol | - | NZ_CP019962_1_3651 | -
Phosphatidylglycerol phosphate phosphatase (n-C14:1) | H2O + Phosphatidylglycerophosphate (ditetradec-7-enoyl, n-C14:1) => Phosphatidylglycerol (ditetradec-7-enoyl, n-C14:1) + Phosphate | cytosol | - | - | -
Phosphatidylserine syntase (n-C14:1) | CDP-1,2-ditetradec-7-enoylglycerol + L-Serine => CMP + H+ + Phosphatidylserine (ditetradec-7-enoyl, n-C14:1) | cytosol | - | - | -
Phosphatidylserine decarboxylase (n-C14:1) | H+ + Phosphatidylserine (ditetradec-7-enoyl, n-C14:1) => CO2 + Phosphatidylethanolamine (ditetradec-7-enoyl, n-C14:1) | cytosol | - | - | -
Acyl-(acyl carrier protein):phosphate acyltransferase (C16:0) | H+ + Palmitoyl-ACP (n-C16:0ACP) + Phosphate => Acyl carrier protein + Hexadecanoyl-phosphate (n-C16:0) | cytosol | - | NZ_CP019962_1_2989 | -
Acyl-phosphate:glycerol-3-phosphate acyltransferase (C16:0) | Glycerol 3-phosphate + Hexadecanoyl-phosphate (n-C16:0) => 1-hexadecanoyl-sn-glycerol 3-phosphate + H+ + Phosphate | cytosol | - | NZ_CP019962_1_3373 | -
1-hexadecanoyl-sn-glycerol 3-phosphate O-acyltransferase (n-C16:0) | 1-hexadecanoyl-sn-glycerol 3-phosphate + Palmitoyl-ACP (n-C16:0ACP) => Acyl carrier protein + 1,2-dihexadecanoyl-sn-glycerol 3-phosphate | cytosol | 2.3.1.51 | NZ_CP019962_1_1216 or NZ_CP019962_1_1474 or NZ_CP019962_1_3794 | -
CDP-diacylglycerol synthetase (n-C16:0) | CTP + H+ + 1,2-dihexadecanoyl-sn-glycerol 3-phosphate => CDP-1,2-dihexadecanoylglycerol + Diphosphate | cytosol | 2.7.7.41 | NZ_CP019962_1_2956 or NZ_CP019962_1_3764 | -
Phosphatidylglycerol synthase (n-C16:0) | CDP-1,2-dihexadecanoylglycerol + Glycerol 3-phosphate => CMP + H+ + Phosphatidylglycerophosphate (dihexadecanoyl, n-C16:0) | cytosol | 2.7.8.5 | NZ_CP019962_1_3385 or NZ_CP019962_1_3651 | -
Phosphatidylglycerol phosphate phosphatase (n-C16:0) | H2O + Phosphatidylglycerophosphate (dihexadecanoyl, n-C16:0) => Phosphatidylglycerol (dihexadecanoyl, n-C16:0) + Phosphate | cytosol | 3.1.3.27 | - | -
Phosphatidylserine syntase (n-C16:0) | CDP-1,2-dihexadecanoylglycerol + L-Serine => CMP + H+ + Phosphatidylserine (dihexadecanoyl, n-C16:0) | cytosol | 2.7.8.8 | - | -
Phosphatidylserine decarboxylase (n-C16:0) | H+ + Phosphatidylserine (dihexadecanoyl, n-C16:0) => CO2 + Phosphatidylethanolamine (dihexadecanoyl, n-C16:0) | cytosol | 4.1.1.65 | - | -
Phosphatidate phosphatase (n-C16:0) | H2O + 1,2-dihexadecanoyl-sn-glycerol 3-phosphate => 1,2-Diacyl-sn-glycerol (dihexadecanoyl, n-C16:0) + Phosphate | cytosol | 3.1.3.4 | - | -
Diacylglycerol kinase (n-C16:0) | 1,2-Diacyl-sn-glycerol (dihexadecanoyl, n-C16:0) + ATP => ADP + H+ + 1,2-dihexadecanoyl-sn-glycerol 3-phosphate | cytosol | 2.7.1.107 | NZ_CP019962_1_4072 | -
Acyl-(acyl carrier protein):phosphate acyltransferase (C16:1) | H+ + Cis-hexadec-9-enoyl-[acyl-carrier protein] (n-C16:1) + Phosphate => Acyl carrier protein + Hexadecanoyl-phosphate (n-C16:1) | cytosol | - | NZ_CP019962_1_2989 | -
Acyl-phosphate:glycerol-3-phosphate acyltransferase (C16:1) | Glycerol 3-phosphate + Hexadecanoyl-phosphate (n-C16:1) => 1-hexadec-9-enoyl-sn-glycerol 3-phosphate + H+ + Phosphate | cytosol | - | NZ_CP019962_1_3373 | -
1-hexadec-7-enoyl-sn-glycerol 3-phosphate O-acyltransferase (n-C16:1) | 1-hexadec-9-enoyl-sn-glycerol 3-phosphate + Cis-hexadec-9-enoyl-[acyl-carrier protein] (n-C16:1) => Acyl carrier protein + 1,2-dihexadec-9-enoyl-sn-glycerol 3-phosphate | cytosol | 2.3.1.51 | NZ_CP019962_1_1216 or NZ_CP019962_1_1474 or NZ_CP019962_1_3794 | -
CDP-diacylglycerol synthetase (n-C16:1) | CTP + H+ + 1,2-dihexadec-9-enoyl-sn-glycerol 3-phosphate => CDP-1,2-dihexadec-9-enoylglycerol + Diphosphate | cytosol | 2.7.7.41 | NZ_CP019962_1_2956 or NZ_CP019962_1_3764 | -
CDP-Diacylglycerol pyrophostatase (n-C16:1) | CDP-1,2-dihexadec-9-enoylglycerol + H2O => CMP + 2 H+ + 1,2-dihexadec-9-enoyl-sn-glycerol 3-phosphate | cytosol | 3.6.1.26 | - | -
Phosphatidate phosphatase (n-C16:1) | H2O + 1,2-dihexadec-9-enoyl-sn-glycerol 3-phosphate => 1,2-Diacyl-sn-glycerol (dihexadec-9-enoyl, n-C16:1) + Phosphate | cytosol | - | - | -
Diacylglycerol kinase (n-C16:1) | 1,2-Diacyl-sn-glycerol (dihexadec-9-enoyl, n-C16:1) + ATP => ADP + H+ + 1,2-dihexadec-9-enoyl-sn-glycerol 3-phosphate | cytosol | - | NZ_CP019962_1_4072 | -
Phosphatidylglycerol synthase (n-C16:1) | CDP-1,2-dihexadec-9-enoylglycerol + Glycerol 3-phosphate => CMP + H+ + Phosphatidylglycerophosphate (dihexadec-9-enoyl, n-C16:1) | cytosol | 2.7.8.5 | NZ_CP019962_1_3385 or NZ_CP019962_1_3651 | -
Phosphatidylglycerol phosphate phosphatase (n-C16:1) | H2O + Phosphatidylglycerophosphate (dihexadec-9-enoyl, n-C16:1) => Phosphatidylglycerol (dihexadec-9-enoyl, n-C16:1) + Phosphate | cytosol | 3.1.3.27 | - | -
Phosphatidylserine syntase (n-C16:1) | CDP-1,2-dihexadec-9-enoylglycerol + L-Serine => CMP + H+ + Phosphatidylserine (dihexadec-9-enoyl, n-C16:1) | cytosol | 2.7.8.8 | - | -
Phosphatidylserine decarboxylase (n-C16:1) | H+ + Phosphatidylserine (dihexadec-9-enoyl, n-C16:1) => CO2 + Phosphatidylethanolamine (dihexadec-9enoyl, n-C16:1) | cytosol | 4.1.1.65 | - | -
Acyl-(acyl carrier protein):phosphate acyltransferase (C18:0) | H+ + Octadecanoyl-ACP (n-C18:0ACP) + Phosphate => Acyl carrier protein + Octadecanoyl-phosphate (n-C18:0) | cytosol | - | NZ_CP019962_1_2989 | -
Acyl-phosphate:glycerol-3-phosphate acyltransferase (C18:0) | Glycerol 3-phosphate + Octadecanoyl-phosphate (n-C18:0) => 1-octadecanoyl-sn-glycerol 3-phosphate + H+ + Phosphate | cytosol | - | NZ_CP019962_1_3373 | -
1-octadecanoyl-sn-glycerol 3-phosphate O-acyltransferase (n-C18:0) | 1-octadecanoyl-sn-glycerol 3-phosphate + Octadecanoyl-ACP (n-C18:0ACP) => Acyl carrier protein + 1,2-dioctadecanoyl-sn-glycerol 3-phosphate | cytosol | 2.3.1.51 | NZ_CP019962_1_1216 or NZ_CP019962_1_1474 or NZ_CP019962_1_3794 | -
CDP-diacylglycerol synthetase (n-C18:0) | CTP + H+ + 1,2-dioctadecanoyl-sn-glycerol 3-phosphate => CDP-1,2-dioctadecanoylglycerol + Diphosphate | cytosol | 2.7.7.41 | NZ_CP019962_1_2956 or NZ_CP019962_1_3764 | -
Phosphatidylglycerol synthase (n-C18:0) | CDP-1,2-dioctadecanoylglycerol + Glycerol 3-phosphate => CMP + H+ + Phosphatidylglycerophosphate (dioctadecanoyl, n-C18:0) | cytosol | 2.7.8.5 | NZ_CP019962_1_3385 or NZ_CP019962_1_3651 | -
Phosphatidylglycerol phosphate phosphatase (n-C18:0) | H2O + Phosphatidylglycerophosphate (dioctadecanoyl, n-C18:0) => Phosphatidylglycerol (dioctadecanoyl, n-C18:0) + Phosphate | cytosol | 3.1.3.27 | - | -
Phosphatidylserine syntase (n-C18:0) | CDP-1,2-dioctadecanoylglycerol + L-Serine => CMP + H+ + Phosphatidylserine (dioctadecanoyl, n-C18:0) | cytosol | 2.7.8.8 | - | -
Phosphatidylserine decarboxylase (n-C18:0) | H+ + Phosphatidylserine (dioctadecanoyl, n-C18:0) => CO2 + Phosphatidylethanolamine (dioctadecanoyl, n-C18:0) | cytosol | 4.1.1.65 | - | -
Phosphatidate phosphatase (n-C18:0) | H2O + 1,2-dioctadecanoyl-sn-glycerol 3-phosphate => 1,2-Diacyl-sn-glycerol (dioctadecanoyl, n-C18:0) + Phosphate | cytosol | - | - | -
Diacylglycerol kinase (n-C18:0) | 1,2-Diacyl-sn-glycerol (dioctadecanoyl, n-C18:0) + ATP => ADP + H+ + 1,2-dioctadecanoyl-sn-glycerol 3-phosphate | cytosol | - | NZ_CP019962_1_4072 | -
Acyl-(acyl carrier protein):phosphate acyltransferase (C18:1) | H+ + Cis-octadec-11-enoyl-[acyl-carrier protein] (n-C18:1) + Phosphate => Acyl carrier protein + Octadecanoyl-phosphate (n-C18:1) | cytosol | - | NZ_CP019962_1_2989 | -
Acyl-phosphate:glycerol-3-phosphate acyltransferase (C18:1) | Glycerol 3-phosphate + Octadecanoyl-phosphate (n-C18:1) => 1-octadec-11-enoyl-sn-glycerol 3-phosphate + H+ + Phosphate | cytosol | - | NZ_CP019962_1_3373 | -
1-octadec-7-enoyl-sn-glycerol 3-phosphate O-acyltransferase (n-C18:1) | 1-octadec-11-enoyl-sn-glycerol 3-phosphate + Cis-octadec-11-enoyl-[acyl-carrier protein] (n-C18:1) => Acyl carrier protein + 1,2-dioctadec-11-enoyl-sn-glycerol 3-phosphate | cytosol | 2.3.1.51 | NZ_CP019962_1_1216 or NZ_CP019962_1_1474 or NZ_CP019962_1_3794 | -
CDP-diacylglycerol synthetase (n-C18:1) | CTP + H+ + 1,2-dioctadec-11-enoyl-sn-glycerol 3-phosphate => CDP-1,2-dioctadec-11-enoylglycerol + Diphosphate | cytosol | 2.7.7.41 | NZ_CP019962_1_2956 or NZ_CP019962_1_3764 | -
Phosphatidylglycerol synthase (n-C18:1) | CDP-1,2-dioctadec-11-enoylglycerol + Glycerol 3-phosphate => CMP + H+ + Phosphatidylglycerophosphate (dioctadec-11-enoyl, n-C18:1) | cytosol | 2.7.8.5 | NZ_CP019962_1_3385 or NZ_CP019962_1_3651 | -
Phosphatidylglycerol phosphate phosphatase (n-C18:1) | H2O + Phosphatidylglycerophosphate (dioctadec-11-enoyl, n-C18:1) => Phosphatidylglycerol (dioctadec-11-enoyl, n-C18:1) + Phosphate | cytosol | 3.1.3.27 | - | -
Phosphatidylserine syntase (n-C18:1) | CDP-1,2-dioctadec-11-enoylglycerol + L-Serine => CMP + H+ + Phosphatidylserine (dioctadec-11-enoyl, n-C18:1) | cytosol | 2.7.8.8 | - | -
Phosphatidylserine decarboxylase (n-C18:1) | H+ + Phosphatidylserine (dioctadec-11-enoyl, n-C18:1) => CO2 + Phosphatidylethanolamine (dioctadec-11-enoyl, n-C18:1) | cytosol | 4.1.1.65 | - | -
Phosphatidate phosphatase (n-C18:1) | H2O + 1,2-dioctadec-11-enoyl-sn-glycerol 3-phosphate => 1,2-Diacyl-sn-glycerol (dioctadec-11-enoyl, n-C18:1) + Phosphate | cytosol | - | - | -
Diacylglycerol kinase (n-C18:1) | 1,2-Diacyl-sn-glycerol (dioctadec-11-enoyl, n-C18:1) + ATP => ADP + H+ + 1,2-dioctadec-11-enoyl-sn-glycerol 3-phosphate | cytosol | - | NZ_CP019962_1_4072 | -
Aldose reductase (acetol) | Acetol + H+ + NADH => (R)-Propane-1,2-diol + NAD+ | cytosol | - | NZ_CP019962_1_2972 | -
Diacylglycerol kinase (n-C14:1) | 1,2-Diacyl-sn-glycerol (ditetradec-7-enoyl, n-C14:1) + ATP => ADP + H+ + 1,2-ditetradec-7-enoyl-sn-glycerol 3-phosphate | cytosol | - | - | -
Glycerophosphodiester phosphodiesterase (Glycerophosphocholine) | Sn-Glycero-3-phosphocholine + H2O => Choline + Glycerol 3-phosphate + H+ | cytosol | 3.1.4.46 | NZ_CP019962_1_930 | -
Glycerol-3-phosphate acyltransferase (C12:0) | Dodecanoyl-ACP (n-C12:0ACP) + Glycerol 3-phosphate => 1-dodecanoyl-sn-glycerol 3-phosphate + Acyl carrier protein | cytosol | 2.3.1.15 | NZ_CP019962_1_2840 or NZ_CP019962_1_2989 | -
Glycerol-3-phosphate acyltransferase (C14:0) | Glycerol 3-phosphate + Myristoyl-ACP (n-C14:0ACP) => 1-tetradecanoyl-sn-glycerol 3-phosphate + Acyl carrier protein | cytosol | 2.3.1.15 | NZ_CP019962_1_2840 or NZ_CP019962_1_2989 | -
Glycerol-3-phosphate acyltransferase (C14:1) | Glycerol 3-phosphate + Cis-tetradec-7-enoyl-[acyl-carrier protein] (n-C14:1) => 1-tetradec-7-enoyl-sn-glycerol 3-phosphate + Acyl carrier protein | cytosol | 2.3.1.15 | NZ_CP019962_1_2989 | -
Glycerol-3-phosphate acyltransferase (C16:0) | Glycerol 3-phosphate + Palmitoyl-ACP (n-C16:0ACP) => 1-hexadecanoyl-sn-glycerol 3-phosphate + Acyl carrier protein | cytosol | 2.3.1.15 | NZ_CP019962_1_2840 or NZ_CP019962_1_2989 or NZ_CP019962_1_3373 | -
Glycerol-3-phosphate acyltransferase (C16:1) | Glycerol 3-phosphate + Cis-hexadec-9-enoyl-[acyl-carrier protein] (n-C16:1) => 1-hexadec-9-enoyl-sn-glycerol 3-phosphate + Acyl carrier protein | cytosol | 2.3.1.15 | NZ_CP019962_1_2840 or NZ_CP019962_1_2989 or NZ_CP019962_1_3373 | -
Glycerol-3-phosphate acyltransferase (C18:0) | Glycerol 3-phosphate + Octadecanoyl-ACP (n-C18:0ACP) => 1-octadecanoyl-sn-glycerol 3-phosphate + Acyl carrier protein | cytosol | 2.3.1.15 | NZ_CP019962_1_2840 or NZ_CP019962_1_2989 or NZ_CP019962_1_3373 | -
Glycerol-3-phosphate acyltransferase (C18:1) | Glycerol 3-phosphate + Cis-octadec-11-enoyl-[acyl-carrier protein] (n-C18:1) => 1-octadec-11-enoyl-sn-glycerol 3-phosphate + Acyl carrier protein | cytosol | 2.3.1.15 | NZ_CP019962_1_2840 or NZ_CP019962_1_2989 or NZ_CP019962_1_3373 | -
Glycerol-3-phosphate dehydrogenase (NAD) | Glycerol 3-phosphate + NAD+ <=> Dihydroxyacetone phosphate + H+ + NADH | cytosol | 1.1.1.94 | NZ_CP019962_1_2160 or NZ_CP019962_1_2765 or NZ_CP019962_1_2823 | -
Glycerophosphodiester phosphodiesterase (Glycerophosphocholine) | Sn-Glycero-3-phosphocholine + H2O => Choline + Glycerol 3-phosphate + H+ | periplasm | 3.1.4.46 | - | -
Glycerophosphodiester phosphodiesterase (Glycerophosphoserine) | Glycerophosphoserine + H2O => Glycerol 3-phosphate + H+ + L-Serine | cytosol | 3.1.4.46 | NZ_CP019962_1_930 | -
Glycerophosphodiester phosphodiesterase (Glycerophosphoserine) | Glycerophosphoserine + H2O => Glycerol 3-phosphate + H+ + L-Serine | periplasm | 3.1.4.46 | - | -
Glycerophosphodiester phosphodiesterase (Glycerophosphoinositol) | Sn-Glycero-3-phospho-1-inositol + H2O => Glycerol 3-phosphate + H+ + Myo-Inositol | cytosol | 3.1.4.44 | NZ_CP019962_1_930 | -
Lysophospholipase L2 (2-acylglycerophosphotidate, n-C14:0) | 2-tetradecanoyl-sn-glycerol 3-phosphate + H2O => Glycerol 3-phosphate + 2 H+ + Tetradecanoate (n-C14:0) | cytosol | 3.1.1.5 | - | -
2-acyl-glycerophospho-ethanolamine acyltransferase (n-C14:0) | 2-Acyl-sn-glycero-3-phosphoethanolamine (n-C14:0) + ATP + Tetradecanoate (n-C14:0) => AMP + Phosphatidylethanolamine (ditetradecanoyl, n-C14:0) + Diphosphate | cytosol | - | - | -
2-acyl-glycerophospho-glycerol acyltransferase (n-C14:0) | 2-Acyl-sn-glycero-3-phosphoglycerol (n-C14:0) + ATP + Tetradecanoate (n-C14:0) => AMP + Phosphatidylglycerol (ditetradecanoyl, n-C14:0) + Diphosphate | cytosol | - | - | -
Lysophospholipase L2 (2-acylglycerophosphotidate, n-C14:1) | 2-tetradec-7-enoyl-sn-glycerol 3-phosphate + H2O => Glycerol 3-phosphate + 2 H+ + Tetradecenoate (n-C14:1) | cytosol | 3.1.1.5 | - | -
2-acyl-glycerophospho-ethanolamine acyltransferase (n-C14:1) | 2-Acyl-sn-glycero-3-phosphoethanolamine (n-C14:1) + ATP + Tetradecenoate (n-C14:1) => AMP + Phosphatidylethanolamine (ditetradec-7-enoyl, n-C14:1) + Diphosphate | cytosol | - | - | -
Lysophospholipase L2 (2-acylglycerophosphotidate, n-C16:0) | 2-hexadecanoyl-sn-glycerol 3-phosphate + H2O => Glycerol 3-phosphate + 2 H+ + Hexadecanoate (n-C16:0) | cytosol | 3.1.1.5 | - | -
2-acyl-glycerophospho-glycerol acyltransferase (n-C16:0) | 2-Acyl-sn-glycero-3-phosphoglycerol (n-C16:0) + ATP + Hexadecanoate (n-C16:0) => AMP + Phosphatidylglycerol (dihexadecanoyl, n-C16:0) + Diphosphate | cytosol | - | - | -
Lysophospholipase L2 (2-acylglycerophosphotidate, n-C16:1) | 2-hexadec-9-enoyl-sn-glycerol 3-phosphate + H2O => Glycerol 3-phosphate + 2 H+ + Hexadecenoate (n-C16:1) | cytosol | - | - | -
2-acyl-glycerophospho-ethanolamine acyltransferase (n-C16:1) | 2-Acyl-sn-glycero-3-phosphoethanolamine (n-C16:1) + ATP + Hexadecenoate (n-C16:1) => AMP + Phosphatidylethanolamine (dihexadec-9enoyl, n-C16:1) + Diphosphate | cytosol | - | - | -
2-acyl-glycerophospho-glycerol acyltransferase (n-C16:1) | 2-Acyl-sn-glycero-3-phosphoglycerol (n-C16:1) + ATP + Hexadecenoate (n-C16:1) => AMP + Phosphatidylglycerol (dihexadec-9-enoyl, n-C16:1) + Diphosphate | cytosol | - | - | -
Lysophospholipase L2 (2-acylglycerophosphotidate, n-C18:0) | 2-octadecanoyl-sn-glycerol 3-phosphate + H2O => Glycerol 3-phosphate + 2 H+ + Octadecanoate (n-C18:0) | cytosol | 3.1.1.5 | - | -
2-acyl-glycerophospho-glycerol acyltransferase (n-C18:0) | 2-Acyl-sn-glycero-3-phosphoglycerol (n-C18:0) + ATP + Octadecanoate (n-C18:0) => AMP + Phosphatidylglycerol (dioctadecanoyl, n-C18:0) + Diphosphate | cytosol | - | - | -
Lysophospholipase L2 (2-acylglycerophosphoethanolamine, n-C12:0) | 2-Acyl-sn-glycero-3-phosphoethanolamine (n-C12:0) + H2O => Dodecanoate (n-C12:0) + Sn-Glycero-3-phosphoethanolamine + H+ | cytosol | - | - | -
2-acyl-glycerophospho-ethanolamine acyltransferase (n-C12:0) | 2-Acyl-sn-glycero-3-phosphoethanolamine (n-C12:0) + ATP + Dodecanoate (n-C12:0) => AMP + Phosphatidylethanolamine (didodecanoyl, n-C12:0) + Diphosphate | cytosol | - | - | -
2-acyl-glycerophospho-glycerol acyltransferase (n-C12:0) | 2-Acyl-sn-glycero-3-phosphoglycerol (n-C12:0) + ATP + Dodecanoate (n-C12:0) => AMP + Phosphatidylglycerol (didodecanoyl, n-C12:0) + Diphosphate | cytosol | - | - | -